A KEGG organism pathway
Organism: Prochlorococcus marinus MIT 9301 (Prokaryotes > Bacteria > Cyanobacteriota > Prochlorococcus)
Projected from a reference pathway through KEGG orthologs, so not all of it need apply to this organism.

## Reaction sequence 1
Step 1: Malonyl-[acyl-carrier protein] => Malonyl-[acp] methyl ester. S-Adenosyl-L-methionine + Malonyl-[acyl-carrier protein] <=> S-Adenosyl-L-homocysteine + Malonyl-[acp] methyl ester (R09543, EC 2.1.1.197). Catalysed by malonyl-CoA O-methyltransferase: P9301_16601.
Step 2: Malonyl-[acp] methyl ester => 3-Ketoglutaryl-[acp] methyl ester. Malonyl-[acp] methyl ester + Malonyl-[acyl-carrier protein] <=> 3-Ketoglutaryl-[acp] methyl ester + CO2 + Acyl-carrier protein (R10115, EC 2.3.1.179). Catalysed by 3-oxoacyl-[acyl-carrier-protein] synthase II: fabF (P9301_18021).
Step 3: 3-Ketoglutaryl-[acp] methyl ester => 3-Hydroxyglutaryl-[acp] methyl ester. 3-Ketoglutaryl-[acp] methyl ester + NADPH + H+ <=> 3-Hydroxyglutaryl-[acp] methyl ester + NADP+ (R10116, EC 1.1.1.100). Catalysed by 3-oxoacyl-[acyl-carrier protein] reductase: P9301_04781.
Step 4: 3-Hydroxyglutaryl-[acp] methyl ester => Enoylglutaryl-[acp] methyl ester. 3-Hydroxyglutaryl-[acp] methyl ester <=> Enoylglutaryl-[acp] methyl ester + H2O (R10117, EC 4.2.1.59). Catalysed by 3-hydroxyacyl-[acyl-carrier-protein] dehydratase: fabZ (P9301_15221).
Step 5: Enoylglutaryl-[acp] methyl ester => Glutaryl-[acp] methyl ester. Enoylglutaryl-[acp] methyl ester + NADPH + H+ <=> Glutaryl-[acp] methyl ester + NADP+ (R10118, EC 1.3.1.10). Catalysed by enoyl-[acyl-carrier protein] reductase I: fabI (P9301_03061).
Step 6: Glutaryl-[acp] methyl ester => 3-Ketopimeloyl-[acp] methyl ester. Glutaryl-[acp] methyl ester + Malonyl-[acyl-carrier protein] <=> 3-Ketopimeloyl-[acp] methyl ester + CO2 + Acyl-carrier protein (R10119, EC 2.3.1.179). Catalysed by 3-oxoacyl-[acyl-carrier-protein] synthase II: fabF.
Step 7: 3-Ketopimeloyl-[acp] methyl ester => 3-Hydroxypimeloyl-[acp] methyl ester. 3-Ketopimeloyl-[acp] methyl ester + NADPH + H+ <=> 3-Hydroxypimeloyl-[acp] methyl ester + NADP+ (R10120, EC 1.1.1.100). Catalysed by 3-oxoacyl-[acyl-carrier protein] reductase: P9301_04781.
Step 8: 3-Hydroxypimeloyl-[acp] methyl ester => Enoylpimeloyl-[acp] methyl ester. 3-Hydroxypimeloyl-[acp] methyl ester <=> Enoylpimeloyl-[acp] methyl ester + H2O (R10121, EC 4.2.1.59). Catalysed by 3-hydroxyacyl-[acyl-carrier-protein] dehydratase: fabZ.
Step 9: Enoylpimeloyl-[acp] methyl ester => Pimeloyl-[acyl-carrier protein] methyl ester. Enoylpimeloyl-[acp] methyl ester + NADPH + H+ <=> Pimeloyl-[acyl-carrier protein] methyl ester + NADP+ (R10122, EC 1.3.1.10). Catalysed by enoyl-[acyl-carrier protein] reductase I: fabI.
Step 10: Pimeloyl-[acyl-carrier protein] methyl ester => Pimeloyl-[acyl-carrier protein]. Pimeloyl-[acyl-carrier protein] methyl ester + H2O <=> Pimeloyl-[acyl-carrier protein] + Methanol (R09725, EC 3.1.1.85). Catalysed by pimeloyl-[acyl-carrier protein] methyl ester esterase: P9301_16591.

## Reaction sequence 2
Step 1: Pimeloyl-[acyl-carrier protein] => 8-Amino-7-oxononanoate. Pimeloyl-[acyl-carrier protein] + L-Alanine <=> 8-Amino-7-oxononanoate + Acyl-carrier protein + CO2 (R10124, EC 2.3.1.47). Catalysed by 8-amino-7-oxononanoate synthase: bioF (P9301_16581).
Step 2: New starting compound: Pimeloyl-CoA => 8-Amino-7-oxononanoate. Pimeloyl-CoA + L-Alanine <=> 8-Amino-7-oxononanoate + CoA + CO2 (R03210, EC 2.3.1.47). Catalysed by 8-amino-7-oxononanoate synthase: bioF.
Step 3: 8-Amino-7-oxononanoate => 7,8-Diaminononanoate. S-Adenosyl-L-methionine + 8-Amino-7-oxononanoate <=> S-Adenosyl-4-methylthio-2-oxobutanoate + 7,8-Diaminononanoate (R03231, EC 2.6.1.62). Catalysed by adenosylmethionine---8-amino-7-oxononanoate aminotransferase: bioA (P9301_16621).
Step 4: 7,8-Diaminononanoate => Dethiobiotin. ATP + 7,8-Diaminononanoate + CO2 <=> ADP + Orthophosphate + Dethiobiotin (R03182, EC 6.3.3.3). Catalysed by dethiobiotin synthetase: bioD (P9301_16611).
Step 5: Dethiobiotin => Biotin. Dethiobiotin + Sulfur donor + 2 S-Adenosyl-L-methionine + 2 e- + 2 H+ <=> Biotin + 2 L-Methionine + 2 5'-Deoxyadenosine (R01078, EC 2.8.1.6). Catalysed by biotin synthase: bioB (P9301_12001).

## Further reactions
  8-Amino-7-(carboxyamino)nonanoate => Dethiobiotin. 8-Amino-7-(carboxyamino)nonanoate + ATP <=> Dethiobiotin + ADP + Orthophosphate (R12934, EC 6.3.3.3). Catalysed by dethiobiotin synthetase: bioD.
  Biotin => Biotinyl-5'-AMP. ATP + Biotin <=> Diphosphate + Biotinyl-5'-AMP (R01074, EC 6.3.4.15). Catalysed by BirA family transcriptional regulator, biotin operon repressor / biotin---[acetyl-CoA-carboxylase] ligase: birA (P9301_04571).
  Biotinyl-5'-AMP => Holo-[carboxylase]. Biotinyl-5'-AMP + Apo-[carboxylase] <=> AMP + Holo-[carboxylase] (R05145, EC 6.3.4.15). Catalysed by BirA family transcriptional regulator, biotin operon repressor / biotin---[acetyl-CoA-carboxylase] ligase: birA.

The pathway described above: Biotin metabolism - Prochlorococcus marinus MIT 9301
KEGG pathway pmg00780
Class: Metabolism > Metabolism of cofactors and vitamins

## Modules complete in this genome
  Biotin biosynthesis, pimeloyl-ACP/CoA => biotin (M00123)
  Pimeloyl-ACP biosynthesis, BioC-BioH pathway, malonyl-ACP => pimeloyl-ACP (M00572)
